bin38_SPAdes_re-assembly_contigs.fa_assembly.RAST.mdl (vicru93/Community-scale-metabolic-modelling-in-AD): Reactions with no subsystem
Organism: an organism or community that the file does not name
73 reactions and 232 genes.

reaction | equation | compartment | EC | gene rule | PMID
FACOAL160(ISO) | ATP + CoA + fa6 → PPi + AMP + fa6coa | cytosol | 6.2.1.3 | bin38_SPAdes_re-assembly_contigs.fa_assembly.RAST.CDS.423_mRNA and bin38_SPAdes_re-assembly_contigs.fa_assembly.RAST.CDS.2266_mRNA and bin38_SPAdes_re-assembly_contigs.fa_assembly.RAST.CDS.423 and bin38_SPAdes_re-assembly_contigs.fa_assembly.RAST.CDS.697_mRNA and bin38_SPAdes_re-assembly_contigs.fa_assembly.RAST.CDS.424 and bin38_SPAdes_re-assembly_contigs.fa_assembly.RAST.CDS.1421 and bin38_SPAdes_re-assembly_contigs.fa_assembly.RAST.CDS.424_mRNA and bin38_SPAdes_re-assembly_contigs.fa_assembly.RAST.CDS.1421_mRNA and bin38_SPAdes_re-assembly_contigs.fa_assembly.RAST.CDS.1918_mRNA and bin38_SPAdes_re-assembly_contigs.fa_assembly.RAST.CDS.1918 and bin38_SPAdes_re-assembly_contigs.fa_assembly.RAST.CDS.2266 and bin38_SPAdes_re-assembly_contigs.fa_assembly.RAST.CDS.697 | -
[Acyl-carrier-protein] acetyltransferase | CoA + Myristoyl-ACP ⇌ Myristoyl-CoA + ACP | cytosol | - | bin38_SPAdes_re-assembly_contigs.fa_assembly.RAST.CDS.93 and bin38_SPAdes_re-assembly_contigs.fa_assembly.RAST.CDS.93_mRNA | -
GramNegativeBiomass | 0.0121667 DNA + 0.544167 Protein + 0.191167 mRNA + 0.00160004 CoA + 0.00160004 ACP + 0.00160004 NAD + 0.00160004 NADP + 0.00160004 K+ + 0.00160004 Mg + 0.00160004 fe3 + 0.00160004 Ca2+ + 0.00160004 Cl- + 0.00160004 Co2+ + 0.00160004 Cu2+ + 0.00160004 FAD + 0.00160004 Fe2+ + 0.00160004 Mn2+ + 0.00160004 Sulfate + 0.00160004 Zn2+ + 0.00160004 Pyridoxal phosphate + 0.00160004 Riboflavin + 0.00160004 S-Adenosyl-L-methionine + 0.00160004 10-Formyltetrahydrofolate + 0.00160004 Tetrahydrofolate + 0.00160004 5-Methyltetrahydrofolate + 0.00160004 GSH + 0.00160004 Heme + 0.00160004 Siroheme + 0.00160004 Spermidine + 0.00160004 Putrescine + 0.00160004 TPP + 0.00160004 Ubiquinone-8 + 0.00160004 2-Demethylmenaquinone 8 + 0.00160004 Menaquinone 8 + 0.00160004 Calomide + 0.0248035 Stearoylcardiolipin (B. subtilis) + 0.0248035 Phosphatidylglycerol dioctadecanoyl + 0.0248035 phosphatidylethanolamine dioctadecanoyl + 0.0320793 Lauroyl-KDO2-lipid IV(A) + 0.0320793 Bactoprenyl diphosphate + 0.0320793 Peptidoglycan polymer (n subunits) + 40 ATP + 40 H2O → 0.00160004 apo-ACP + 39.9984 Phosphate + 0.00160004 Dimethylbenzimidazole + 0.00160004 Cobinamide + 0.0320793 Peptidoglycan polymer (n-1 subunits) + 40 ADP + 40 H+ + Biomass | cytosol | - | - | -
Peptidoglycan subunit synthesis | Undecaprenyl-diphospho-N-acetylmuramoyl--N-acetylglucosamine-L-ala-D-glu-meso-2-6-diaminopimeloyl-D-ala-D-ala + Peptidoglycan polymer (n-1 subunits) → Bactoprenyl diphosphate + Peptidoglycan polymer (n subunits) | cytosol | - | - | -
stearoyl-cardiolipin synthase | 2 Phosphatidylglycerol dioctadecanoyl ⇌ Glycerol + Stearoylcardiolipin (B. subtilis) | cytosol | - | bin38_SPAdes_re-assembly_contigs.fa_assembly.RAST.CDS.188_mRNA and bin38_SPAdes_re-assembly_contigs.fa_assembly.RAST.CDS.188 | -
isoheptadecanoyl-cardiolipin synthase | 2 Diisoheptadecanoylphosphatidylglycerol ⇌ Glycerol + Isoheptadecanoylcardiolipin (B. subtilis) | cytosol | - | bin38_SPAdes_re-assembly_contigs.fa_assembly.RAST.CDS.188_mRNA and bin38_SPAdes_re-assembly_contigs.fa_assembly.RAST.CDS.188 | -
anteisoheptadecanoyl-cardiolipin synthase | 2 Dianteisoheptadecanoylphosphatidylglycerol ⇌ Glycerol + Anteisoheptadecanoylcardiolipin (B. subtilis) | cytosol | - | bin38_SPAdes_re-assembly_contigs.fa_assembly.RAST.CDS.188_mRNA and bin38_SPAdes_re-assembly_contigs.fa_assembly.RAST.CDS.188 | -
myristoyl-cardiolipin synthase | 2 Phosphatidylglycerol ditetradecanoyl ⇌ Glycerol + Myristoylcardiolipin (B. subtilis) | cytosol | - | bin38_SPAdes_re-assembly_contigs.fa_assembly.RAST.CDS.188_mRNA and bin38_SPAdes_re-assembly_contigs.fa_assembly.RAST.CDS.188 | -
isohexadecanoyl-cardiolipin synthase | 2 Diisohexadecanoylphosphatidylglycerol ⇌ Glycerol + Isohexadecanoylcardiolipin (B. subtilis) | cytosol | - | bin38_SPAdes_re-assembly_contigs.fa_assembly.RAST.CDS.188_mRNA and bin38_SPAdes_re-assembly_contigs.fa_assembly.RAST.CDS.188 | -
isopentadecanoyl-cardiolipin synthase | 2 Diisopentadecanoylphosphatidylglycerol ⇌ Glycerol + Isopentadecanoylcardiolipin (B. subtilis) | cytosol | - | bin38_SPAdes_re-assembly_contigs.fa_assembly.RAST.CDS.188_mRNA and bin38_SPAdes_re-assembly_contigs.fa_assembly.RAST.CDS.188 | -
palmitoyl-cardiolipin synthase | 2 Phosphatidylglycerol dihexadecanoyl ⇌ Glycerol + Palmitoylcardiolipin (B. subtilis) | cytosol | - | bin38_SPAdes_re-assembly_contigs.fa_assembly.RAST.CDS.188_mRNA and bin38_SPAdes_re-assembly_contigs.fa_assembly.RAST.CDS.188 | -
isotetradecanoyl-cardiolipin synthase | 2 Diisotetradecanoylphosphatidylglycerol ⇌ Glycerol + Isotetradecanoylcardiolipin (B. subtilis) | cytosol | - | bin38_SPAdes_re-assembly_contigs.fa_assembly.RAST.CDS.188_mRNA and bin38_SPAdes_re-assembly_contigs.fa_assembly.RAST.CDS.188 | -
anteisopentadecanoyl-cardiolipin synthase | 2 Dianteisopentadecanoylphosphatidylglycerol ⇌ Glycerol + Anteisopentadecanoylcardiolipin (B. subtilis) | cytosol | - | bin38_SPAdes_re-assembly_contigs.fa_assembly.RAST.CDS.188_mRNA and bin38_SPAdes_re-assembly_contigs.fa_assembly.RAST.CDS.188 | -
anteisoheptadecanoyl-Diacylglycerol kinase | ATP + 1,2-Dianteisoheptadecanoyl-sn-glycerol ⇌ ADP + 1,2-dianteisoheptadecanoyl-sn-glycerol 3-phosphate | cytosol | 2.7.1.107 | bin38_SPAdes_re-assembly_contigs.fa_assembly.RAST.CDS.2377 and bin38_SPAdes_re-assembly_contigs.fa_assembly.RAST.CDS.2377_mRNA | -
Gly-Phe aminopeptidase | H2O + Gly-Phe ⇌ Glycine + L-Phenylalanine | cytosol | 3.4.11.2 | bin38_SPAdes_re-assembly_contigs.fa_assembly.RAST.CDS.1481 and bin38_SPAdes_re-assembly_contigs.fa_assembly.RAST.CDS.1481_mRNA | -
aminopeptidase | H2O + L-alanylglycine ⇌ Glycine + L-Alanine | cytosol | 3.4.13.18 | bin38_SPAdes_re-assembly_contigs.fa_assembly.RAST.CDS.1481 and bin38_SPAdes_re-assembly_contigs.fa_assembly.RAST.CDS.1481_mRNA | -
Gly-Try aminopeptidase | H2O + Gly-Tyr ⇌ Glycine + L-Tyrosine | cytosol | 3.4.11.2 | bin38_SPAdes_re-assembly_contigs.fa_assembly.RAST.CDS.1481 and bin38_SPAdes_re-assembly_contigs.fa_assembly.RAST.CDS.1481_mRNA | -
aminopeptidase | H2O + Gly-Gln ⇌ Glycine + L-Glutamine | cytosol | 3.4.13.18 | bin38_SPAdes_re-assembly_contigs.fa_assembly.RAST.CDS.1481 and bin38_SPAdes_re-assembly_contigs.fa_assembly.RAST.CDS.1481_mRNA | -
Gly-Cys aminopeptidase | H2O + Gly-Cys ⇌ Glycine + L-Cysteine | cytosol | 3.4.11.2 | bin38_SPAdes_re-assembly_contigs.fa_assembly.RAST.CDS.1481 and bin38_SPAdes_re-assembly_contigs.fa_assembly.RAST.CDS.1481_mRNA | -
Protein synthesis (B. subtilis) | 0.388589 L-Glutamate + 27.685 H2O + 35.595 ATP + 0.904338 Glycine + 0.759012 L-Alanine + 0.506271 L-Lysine + 0.356206 L-Aspartate + 0.437557 L-Arginine + 0.388589 L-Glutamine + 0.318295 L-Serine + 0.226677 L-Methionine + 0.0837204 L-Tryptophan + 0.274066 L-Phenylalanine + 0.21404 L-Tyrosine + 0.135058 L-Cysteine + 0.665814 L-Leucine + 0.140587 L-Histidine + 0.326983 L-Proline + 0.356206 L-Asparagine + 0.624744 L-Valine + 0.374372 L-Threonine + 0.428869 L-Isoleucine → Protein + 35.595 ADP + 35.595 Phosphate + 35.595 H+ | cytosol | - | bin38_SPAdes_re-assembly_contigs.fa_assembly.RAST.CDS.1388 and bin38_SPAdes_re-assembly_contigs.fa_assembly.RAST.CDS.1387_mRNA and bin38_SPAdes_re-assembly_contigs.fa_assembly.RAST.CDS.1879_mRNA and bin38_SPAdes_re-assembly_contigs.fa_assembly.RAST.CDS.2466_mRNA and bin38_SPAdes_re-assembly_contigs.fa_assembly.RAST.CDS.481_mRNA and bin38_SPAdes_re-assembly_contigs.fa_assembly.RAST.CDS.477 and bin38_SPAdes_re-assembly_contigs.fa_assembly.RAST.CDS.858 and bin38_SPAdes_re-assembly_contigs.fa_assembly.RAST.CDS.1868_mRNA and bin38_SPAdes_re-assembly_contigs.fa_assembly.RAST.CDS.53 and bin38_SPAdes_re-assembly_contigs.fa_assembly.RAST.CDS.1619 and bin38_SPAdes_re-assembly_contigs.fa_assembly.RAST.CDS.2300_mRNA and bin38_SPAdes_re-assembly_contigs.fa_assembly.RAST.CDS.1193_mRNA and bin38_SPAdes_re-assembly_contigs.fa_assembly.RAST.CDS.1755_mRNA and bin38_SPAdes_re-assembly_contigs.fa_assembly.RAST.CDS.1778 and bin38_SPAdes_re-assembly_contigs.fa_assembly.RAST.CDS.2205 and bin38_SPAdes_re-assembly_contigs.fa_assembly.RAST.CDS.1362_mRNA and bin38_SPAdes_re-assembly_contigs.fa_assembly.RAST.CDS.260_mRNA and bin38_SPAdes_re-assembly_contigs.fa_assembly.RAST.CDS.1778_mRNA and bin38_SPAdes_re-assembly_contigs.fa_assembly.RAST.CDS.1391 and bin38_SPAdes_re-assembly_contigs.fa_assembly.RAST.CDS.1906 and bin38_SPAdes_re-assembly_contigs.fa_assembly.RAST.CDS.2113 and bin38_SPAdes_re-assembly_contigs.fa_assembly.RAST.CDS.1792 and bin38_SPAdes_re-assembly_contigs.fa_assembly.RAST.CDS.248 and bin38_SPAdes_re-assembly_contigs.fa_assembly.RAST.CDS.739_mRNA and bin38_SPAdes_re-assembly_contigs.fa_assembly.RAST.CDS.478 and bin38_SPAdes_re-assembly_contigs.fa_assembly.RAST.CDS.1389 and bin38_SPAdes_re-assembly_contigs.fa_assembly.RAST.CDS.1390 and bin38_SPAdes_re-assembly_contigs.fa_assembly.RAST.CDS.1422_mRNA and bin38_SPAdes_re-assembly_contigs.fa_assembly.RAST.CDS.741 and bin38_SPAdes_re-assembly_contigs.fa_assembly.RAST.CDS.799 and bin38_SPAdes_re-assembly_contigs.fa_assembly.RAST.CDS.2114_mRNA and bin38_SPAdes_re-assembly_contigs.fa_assembly.RAST.CDS.2424_mRNA and bin38_SPAdes_re-assembly_contigs.fa_assembly.RAST.CDS.2451 and bin38_SPAdes_re-assembly_contigs.fa_assembly.RAST.CDS.1361 and bin38_SPAdes_re-assembly_contigs.fa_assembly.RAST.CDS.2205_mRNA and bin38_SPAdes_re-assembly_contigs.fa_assembly.RAST.CDS.744_mRNA and bin38_SPAdes_re-assembly_contigs.fa_assembly.RAST.CDS.1388_mRNA and bin38_SPAdes_re-assembly_contigs.fa_assembly.RAST.CDS.2346 and bin38_SPAdes_re-assembly_contigs.fa_assembly.RAST.CDS.1205 and bin38_SPAdes_re-assembly_contigs.fa_assembly.RAST.CDS.253 and bin38_SPAdes_re-assembly_contigs.fa_assembly.RAST.CDS.1004 and bin38_SPAdes_re-assembly_contigs.fa_assembly.RAST.CDS.1755 and bin38_SPAdes_re-assembly_contigs.fa_assembly.RAST.CDS.2466 and bin38_SPAdes_re-assembly_contigs.fa_assembly.RAST.CDS.898_mRNA and bin38_SPAdes_re-assembly_contigs.fa_assembly.RAST.CDS.1361_mRNA and bin38_SPAdes_re-assembly_contigs.fa_assembly.RAST.CDS.1869 and bin38_SPAdes_re-assembly_contigs.fa_assembly.RAST.CDS.1193 and bin38_SPAdes_re-assembly_contigs.fa_assembly.RAST.CDS.1920 and bin38_SPAdes_re-assembly_contigs.fa_assembly.RAST.CDS.739 and bin38_SPAdes_re-assembly_contigs.fa_assembly.RAST.CDS.261_mRNA and bin38_SPAdes_re-assembly_contigs.fa_assembly.RAST.CDS.1638 and bin38_SPAdes_re-assembly_contigs.fa_assembly.RAST.CDS.897_mRNA and bin38_SPAdes_re-assembly_contigs.fa_assembly.RAST.CDS.1194 and bin38_SPAdes_re-assembly_contigs.fa_assembly.RAST.CDS.253_mRNA and bin38_SPAdes_re-assembly_contigs.fa_assembly.RAST.CDS.1390_mRNA and bin38_SPAdes_re-assembly_contigs.fa_assembly.RAST.CDS.798 and bin38_SPAdes_re-assembly_contigs.fa_assembly.RAST.CDS.1205_mRNA and bin38_SPAdes_re-assembly_contigs.fa_assembly.RAST.CDS.1661 and bin38_SPAdes_re-assembly_contigs.fa_assembly.RAST.CDS.260 and bin38_SPAdes_re-assembly_contigs.fa_assembly.RAST.CDS.1638_mRNA and bin38_SPAdes_re-assembly_contigs.fa_assembly.RAST.CDS.1195 and bin38_SPAdes_re-assembly_contigs.fa_assembly.RAST.CDS.2113_mRNA and bin38_SPAdes_re-assembly_contigs.fa_assembly.RAST.CDS.1422 and bin38_SPAdes_re-assembly_contigs.fa_assembly.RAST.CDS.2451_mRNA and bin38_SPAdes_re-assembly_contigs.fa_assembly.RAST.CDS.1174_mRNA and bin38_SPAdes_re-assembly_contigs.fa_assembly.RAST.CDS.480_mRNA and bin38_SPAdes_re-assembly_contigs.fa_assembly.RAST.CDS.744 and bin38_SPAdes_re-assembly_contigs.fa_assembly.RAST.CDS.1391_mRNA and bin38_SPAdes_re-assembly_contigs.fa_assembly.RAST.CDS.2424 and bin38_SPAdes_re-assembly_contigs.fa_assembly.RAST.CDS.478_mRNA and bin38_SPAdes_re-assembly_contigs.fa_assembly.RAST.CDS.2346_mRNA and bin38_SPAdes_re-assembly_contigs.fa_assembly.RAST.CDS.481 and bin38_SPAdes_re-assembly_contigs.fa_assembly.RAST.CDS.1195_mRNA and bin38_SPAdes_re-assembly_contigs.fa_assembly.RAST.CDS.1389_mRNA and bin38_SPAdes_re-assembly_contigs.fa_assembly.RAST.CDS.1287_mRNA and bin38_SPAdes_re-assembly_contigs.fa_assembly.RAST.CDS.1871 and bin38_SPAdes_re-assembly_contigs.fa_assembly.RAST.CDS.1879 and bin38_SPAdes_re-assembly_contigs.fa_assembly.RAST.CDS.1435_mRNA and bin38_SPAdes_re-assembly_contigs.fa_assembly.RAST.CDS.1552_mRNA and bin38_SPAdes_re-assembly_contigs.fa_assembly.RAST.CDS.637 and bin38_SPAdes_re-assembly_contigs.fa_assembly.RAST.CDS.2046_mRNA and bin38_SPAdes_re-assembly_contigs.fa_assembly.RAST.CDS.2046 and bin38_SPAdes_re-assembly_contigs.fa_assembly.RAST.CDS.1868 and bin38_SPAdes_re-assembly_contigs.fa_assembly.RAST.CDS.1287 and bin38_SPAdes_re-assembly_contigs.fa_assembly.RAST.CDS.1004_mRNA and bin38_SPAdes_re-assembly_contigs.fa_assembly.RAST.CDS.1871_mRNA and bin38_SPAdes_re-assembly_contigs.fa_assembly.RAST.CDS.637_mRNA and bin38_SPAdes_re-assembly_contigs.fa_assembly.RAST.CDS.53_mRNA and bin38_SPAdes_re-assembly_contigs.fa_assembly.RAST.CDS.1872_mRNA and bin38_SPAdes_re-assembly_contigs.fa_assembly.RAST.CDS.1198 and bin38_SPAdes_re-assembly_contigs.fa_assembly.RAST.CDS.1174 and bin38_SPAdes_re-assembly_contigs.fa_assembly.RAST.CDS.1920_mRNA and bin38_SPAdes_re-assembly_contigs.fa_assembly.RAST.CDS.479 and bin38_SPAdes_re-assembly_contigs.fa_assembly.RAST.CDS.1906_mRNA and bin38_SPAdes_re-assembly_contigs.fa_assembly.RAST.CDS.1194_mRNA and bin38_SPAdes_re-assembly_contigs.fa_assembly.RAST.CDS.2116 and bin38_SPAdes_re-assembly_contigs.fa_assembly.RAST.CDS.480 and bin38_SPAdes_re-assembly_contigs.fa_assembly.RAST.CDS.798_mRNA and bin38_SPAdes_re-assembly_contigs.fa_assembly.RAST.CDS.1872 and bin38_SPAdes_re-assembly_contigs.fa_assembly.RAST.CDS.1661_mRNA and bin38_SPAdes_re-assembly_contigs.fa_assembly.RAST.CDS.2114 and bin38_SPAdes_re-assembly_contigs.fa_assembly.RAST.CDS.1869_mRNA and bin38_SPAdes_re-assembly_contigs.fa_assembly.RAST.CDS.1792_mRNA and bin38_SPAdes_re-assembly_contigs.fa_assembly.RAST.CDS.1435 and bin38_SPAdes_re-assembly_contigs.fa_assembly.RAST.CDS.1552 and bin38_SPAdes_re-assembly_contigs.fa_assembly.RAST.CDS.897 and bin38_SPAdes_re-assembly_contigs.fa_assembly.RAST.CDS.1796_mRNA and bin38_SPAdes_re-assembly_contigs.fa_assembly.RAST.CDS.2115 and bin38_SPAdes_re-assembly_contigs.fa_assembly.RAST.CDS.1387 and bin38_SPAdes_re-assembly_contigs.fa_assembly.RAST.CDS.799_mRNA and bin38_SPAdes_re-assembly_contigs.fa_assembly.RAST.CDS.898 and bin38_SPAdes_re-assembly_contigs.fa_assembly.RAST.CDS.479_mRNA and bin38_SPAdes_re-assembly_contigs.fa_assembly.RAST.CDS.477_mRNA and bin38_SPAdes_re-assembly_contigs.fa_assembly.RAST.CDS.2300 and bin38_SPAdes_re-assembly_contigs.fa_assembly.RAST.CDS.1362 and bin38_SPAdes_re-assembly_contigs.fa_assembly.RAST.CDS.1363 and bin38_SPAdes_re-assembly_contigs.fa_assembly.RAST.CDS.1619_mRNA and bin38_SPAdes_re-assembly_contigs.fa_assembly.RAST.CDS.2116_mRNA and bin38_SPAdes_re-assembly_contigs.fa_assembly.RAST.CDS.261 and bin38_SPAdes_re-assembly_contigs.fa_assembly.RAST.CDS.1796 | -
Gly-Leu aminopeptidase | H2O + Gly-Leu ⇌ Glycine + L-Leucine | cytosol | 3.4.11.2 | bin38_SPAdes_re-assembly_contigs.fa_assembly.RAST.CDS.1481 and bin38_SPAdes_re-assembly_contigs.fa_assembly.RAST.CDS.1481_mRNA | -
aminopeptidase | H2O + Gly-Met ⇌ Glycine + L-Methionine | cytosol | 3.4.13.18 | bin38_SPAdes_re-assembly_contigs.fa_assembly.RAST.CDS.1481 and bin38_SPAdes_re-assembly_contigs.fa_assembly.RAST.CDS.1481_mRNA | -
methionyl aminopeptidase | H2O + gly-asn-L ⇌ Glycine + L-Asparagine | cytosol | - | bin38_SPAdes_re-assembly_contigs.fa_assembly.RAST.CDS.1481 and bin38_SPAdes_re-assembly_contigs.fa_assembly.RAST.CDS.1481_mRNA | -
methionyl aminopeptidase | H2O + H+ + met-L-ala-L ⇌ L-Alanine + L-Methionine | cytosol | - | bin38_SPAdes_re-assembly_contigs.fa_assembly.RAST.CDS.1481 and bin38_SPAdes_re-assembly_contigs.fa_assembly.RAST.CDS.1481_mRNA | -
methionyl aminopeptidase | H2O + ala-L-Thr-L ⇌ L-Alanine + L-Threonine | cytosol | - | bin38_SPAdes_re-assembly_contigs.fa_assembly.RAST.CDS.1481 and bin38_SPAdes_re-assembly_contigs.fa_assembly.RAST.CDS.1481_mRNA | -
methionyl aminopeptidase | H2O + ala-L-glu-L ⇌ L-Glutamate + L-Alanine | cytosol | - | bin38_SPAdes_re-assembly_contigs.fa_assembly.RAST.CDS.1481 and bin38_SPAdes_re-assembly_contigs.fa_assembly.RAST.CDS.1481_mRNA | -
10-Formyltetrahydrofolate:L-glutamate ligase (ADP-forming) | ATP + L-Glutamate + 10-Formyltetrahydrofolate → ADP + Phosphate + H+ + 10-Formyl-THF-L-glutamate | cytosol | 6.3.2.12, 6.3.2.17 | bin38_SPAdes_re-assembly_contigs.fa_assembly.RAST.CDS.1216 | -
gamma-glutamyltranspeptidase family protein | L-Glutamate + H+ + L-3-Cyanoalanine → H2O + CO2 + gamma-Glutamyl-3-aminopropiononitrile | cytosol | 2.3.2.2 | bin38_SPAdes_re-assembly_contigs.fa_assembly.RAST.CDS.632 and bin38_SPAdes_re-assembly_contigs.fa_assembly.RAST.CDS.1592 and bin38_SPAdes_re-assembly_contigs.fa_assembly.RAST.CDS.2393 and bin38_SPAdes_re-assembly_contigs.fa_assembly.RAST.CDS.272 | -
aminopeptidase | H2O + ala-L-asp-L ⇌ L-Alanine + L-Aspartate | cytosol | 3.4.13.18 | bin38_SPAdes_re-assembly_contigs.fa_assembly.RAST.CDS.1481 and bin38_SPAdes_re-assembly_contigs.fa_assembly.RAST.CDS.1481_mRNA | -
aminopeptidase | H2O + Ala-His ⇌ L-Alanine + L-Histidine | cytosol | 3.4.13.18 | bin38_SPAdes_re-assembly_contigs.fa_assembly.RAST.CDS.1481 and bin38_SPAdes_re-assembly_contigs.fa_assembly.RAST.CDS.1481_mRNA | -
5-methyl-3-hydroxy-hexanoyl-ACP hydro-lyase | 5-methyl-3-hydroxy-hexanoyl-ACP ⇌ H2O + 5-methyl-trans-hex-2-enoyl-ACP | cytosol | 4.2.1.0 | bin38_SPAdes_re-assembly_contigs.fa_assembly.RAST.CDS.278_mRNA and bin38_SPAdes_re-assembly_contigs.fa_assembly.RAST.CDS.278 | -
7-methyl-3-hydroxy-octanoyl-ACP hydro-lyase | 7-methyl-3-hydroxy-octanoyl-ACP ⇌ H2O + 7-methyl-trans-oct-2-enoyl-ACP | cytosol | 4.2.1.0 | bin38_SPAdes_re-assembly_contigs.fa_assembly.RAST.CDS.278_mRNA and bin38_SPAdes_re-assembly_contigs.fa_assembly.RAST.CDS.278 | -
NAD kinase (dTTP) | NAD + TTP → NADP + H+ + dTDP | cytosol | 2.7.1.23 | bin38_SPAdes_re-assembly_contigs.fa_assembly.RAST.CDS.266 and bin38_SPAdes_re-assembly_contigs.fa_assembly.RAST.CDS.266_mRNA | -
methionyl aminopeptidase | H2O + gly-pro-L → Glycine + L-Proline | cytosol | - | bin38_SPAdes_re-assembly_contigs.fa_assembly.RAST.CDS.1481 and bin38_SPAdes_re-assembly_contigs.fa_assembly.RAST.CDS.1481_mRNA | -
FACOAL150(anteiso) | ATP + CoA + fa4 → PPi + AMP + fa4coa | cytosol | 6.2.1.3 | bin38_SPAdes_re-assembly_contigs.fa_assembly.RAST.CDS.423_mRNA and bin38_SPAdes_re-assembly_contigs.fa_assembly.RAST.CDS.2266_mRNA and bin38_SPAdes_re-assembly_contigs.fa_assembly.RAST.CDS.423 and bin38_SPAdes_re-assembly_contigs.fa_assembly.RAST.CDS.697_mRNA and bin38_SPAdes_re-assembly_contigs.fa_assembly.RAST.CDS.424 and bin38_SPAdes_re-assembly_contigs.fa_assembly.RAST.CDS.1421 and bin38_SPAdes_re-assembly_contigs.fa_assembly.RAST.CDS.424_mRNA and bin38_SPAdes_re-assembly_contigs.fa_assembly.RAST.CDS.1421_mRNA and bin38_SPAdes_re-assembly_contigs.fa_assembly.RAST.CDS.1918_mRNA and bin38_SPAdes_re-assembly_contigs.fa_assembly.RAST.CDS.1918 and bin38_SPAdes_re-assembly_contigs.fa_assembly.RAST.CDS.2266 and bin38_SPAdes_re-assembly_contigs.fa_assembly.RAST.CDS.697 | -
isopentadecanoyl-Diacylglycerol kinase | ATP + 1,2-Diisopentadecanoyl-sn-glycerol ⇌ ADP + 1,2-diisopentadecanoyl-sn-glycerol 3-phosphate | cytosol | 2.7.1.107 | bin38_SPAdes_re-assembly_contigs.fa_assembly.RAST.CDS.2377 and bin38_SPAdes_re-assembly_contigs.fa_assembly.RAST.CDS.2377_mRNA | -
Acetyl-CoA:carbon-dioxide ligase (ADP-forming) | Acetyl-CoA + Carboxybiotin-carboxyl-carrier protein → Malonyl-CoA + Holo-[carboxylase] | cytosol | 6.4.1.2 | bin38_SPAdes_re-assembly_contigs.fa_assembly.RAST.CDS.1345 | -
11-methyl-3-hydroxy-dodecanoyl-ACP hydro-lyase | 11-methyl-3-hydroxy-dodecanoyl-ACP ⇌ H2O + 11-methyl-trans-dodec-2-enoyl-ACP | cytosol | 4.2.1.0 | bin38_SPAdes_re-assembly_contigs.fa_assembly.RAST.CDS.278_mRNA and bin38_SPAdes_re-assembly_contigs.fa_assembly.RAST.CDS.278 | -
14-methyl-3-hydroxy-hexa-decanoyl-ACP hydro-lyase | 14-methyl-3-hydroxy-hexa-decanoyl-ACP ⇌ H2O + 14-methyl-trans-hexa-dec-2-enoyl-ACP | cytosol | 4.2.1.0 | bin38_SPAdes_re-assembly_contigs.fa_assembly.RAST.CDS.278_mRNA and bin38_SPAdes_re-assembly_contigs.fa_assembly.RAST.CDS.278 | -
aminopeptidase | H2O + Ala-Leu → L-Alanine + L-Leucine | cytosol | 3.4.13.18 | bin38_SPAdes_re-assembly_contigs.fa_assembly.RAST.CDS.1481 and bin38_SPAdes_re-assembly_contigs.fa_assembly.RAST.CDS.1481_mRNA | -
15-methyl-3-hydroxy-hexa-decanoyl-ACP hydro-lyase | 15-methyl-3-hydroxy-hexa-decanoyl-ACP ⇌ H2O + 15-methyl-trans-hexa-dec-2-enoyl-ACP | cytosol | 4.2.1.0 | bin38_SPAdes_re-assembly_contigs.fa_assembly.RAST.CDS.278_mRNA and bin38_SPAdes_re-assembly_contigs.fa_assembly.RAST.CDS.278 | -
FACOAL170(anteiso) | ATP + CoA + fa12 → PPi + AMP + fa12coa | cytosol | 6.2.1.3 | bin38_SPAdes_re-assembly_contigs.fa_assembly.RAST.CDS.423_mRNA and bin38_SPAdes_re-assembly_contigs.fa_assembly.RAST.CDS.2266_mRNA and bin38_SPAdes_re-assembly_contigs.fa_assembly.RAST.CDS.423 and bin38_SPAdes_re-assembly_contigs.fa_assembly.RAST.CDS.697_mRNA and bin38_SPAdes_re-assembly_contigs.fa_assembly.RAST.CDS.424 and bin38_SPAdes_re-assembly_contigs.fa_assembly.RAST.CDS.1421 and bin38_SPAdes_re-assembly_contigs.fa_assembly.RAST.CDS.424_mRNA and bin38_SPAdes_re-assembly_contigs.fa_assembly.RAST.CDS.1421_mRNA and bin38_SPAdes_re-assembly_contigs.fa_assembly.RAST.CDS.1918_mRNA and bin38_SPAdes_re-assembly_contigs.fa_assembly.RAST.CDS.1918 and bin38_SPAdes_re-assembly_contigs.fa_assembly.RAST.CDS.2266 and bin38_SPAdes_re-assembly_contigs.fa_assembly.RAST.CDS.697 | -
isohexadecanoyl-Diacylglycerol kinase | ATP + 1,2-Diisohexadecanoyl-sn-glycerol → ADP + 1,2-diisohexadecanoyl-sn-glycerol 3-phosphate | cytosol | 2.7.1.107 | bin38_SPAdes_re-assembly_contigs.fa_assembly.RAST.CDS.2377 and bin38_SPAdes_re-assembly_contigs.fa_assembly.RAST.CDS.2377_mRNA | -
isoheptadecanoyl-Diacylglycerol kinase | ATP + 1,2-Diisoheptadecanoyl-sn-glycerol ⇌ ADP + 1,2-diisoheptadecanoyl-sn-glycerol 3-phosphate | cytosol | 2.7.1.107 | bin38_SPAdes_re-assembly_contigs.fa_assembly.RAST.CDS.2377 and bin38_SPAdes_re-assembly_contigs.fa_assembly.RAST.CDS.2377_mRNA | -
10-methyl-3-hydroxy-dodecanoyl-ACP hydro-lyase | 10-methyl-3-hydroxy-dodecanoyl-ACP ⇌ H2O + 10-methyl-trans-dodec-2-enoyl-ACP | cytosol | 4.2.1.0 | bin38_SPAdes_re-assembly_contigs.fa_assembly.RAST.CDS.278_mRNA and bin38_SPAdes_re-assembly_contigs.fa_assembly.RAST.CDS.278 | -
3-Oxooctodecanoyl-ACP:malonyl-[acyl-carrier-protein] C-acyltransferase (decarboxylating) | hexadecanoyl-acp + Malonyl-acyl-carrierprotein- → CO2 + ACP + 3-Oxooctodecanoyl-ACP | cytosol | 2.3.1.0 | bin38_SPAdes_re-assembly_contigs.fa_assembly.RAST.CDS.95_mRNA and bin38_SPAdes_re-assembly_contigs.fa_assembly.RAST.CDS.279_mRNA and bin38_SPAdes_re-assembly_contigs.fa_assembly.RAST.CDS.279 and bin38_SPAdes_re-assembly_contigs.fa_assembly.RAST.CDS.95 | -
3-Hydroxyoctodecanoyl-ACP:NADP+ oxidoreductase | NADPH + H+ + 3-Oxooctodecanoyl-ACP ⇌ NADP + 3-Hydroxyoctodecanoyl-ACP | cytosol | 1.1.1.0 | bin38_SPAdes_re-assembly_contigs.fa_assembly.RAST.CDS.94 | -
trans-Octodec-2-enoyl-ACP hydro-lyase | 3-Hydroxyoctodecanoyl-ACP ⇌ H2O + trans-Octodec-2-enoyl-ACP | cytosol | 4.2.1.0 | bin38_SPAdes_re-assembly_contigs.fa_assembly.RAST.CDS.278_mRNA and bin38_SPAdes_re-assembly_contigs.fa_assembly.RAST.CDS.278 | -
anteisopentadecanoyl-Diacylglycerol kinase | ATP + 1,2-Dianteisopentadecanoyl-sn-glycerol ⇌ ADP + 1,2-dianteisopentadecanoyl-sn-glycerol 3-phosphate | cytosol | 2.7.1.107 | bin38_SPAdes_re-assembly_contigs.fa_assembly.RAST.CDS.2377 and bin38_SPAdes_re-assembly_contigs.fa_assembly.RAST.CDS.2377_mRNA | -
DNA synthesis | 0.516638 dATP + 0.516638 dGTP + 0.516638 dCTP + 0.516638 TTP → DNA + 2.06655 PPi | cytosol | - | bin38_SPAdes_re-assembly_contigs.fa_assembly.RAST.CDS.742 and bin38_SPAdes_re-assembly_contigs.fa_assembly.RAST.CDS.874 and bin38_SPAdes_re-assembly_contigs.fa_assembly.RAST.CDS.1043 and bin38_SPAdes_re-assembly_contigs.fa_assembly.RAST.CDS.435 and bin38_SPAdes_re-assembly_contigs.fa_assembly.RAST.CDS.1933 and bin38_SPAdes_re-assembly_contigs.fa_assembly.RAST.CDS.1414 and bin38_SPAdes_re-assembly_contigs.fa_assembly.RAST.CDS.2447 and bin38_SPAdes_re-assembly_contigs.fa_assembly.RAST.CDS.2458 and bin38_SPAdes_re-assembly_contigs.fa_assembly.RAST.CDS.436 and bin38_SPAdes_re-assembly_contigs.fa_assembly.RAST.CDS.874_mRNA and bin38_SPAdes_re-assembly_contigs.fa_assembly.RAST.CDS.1812 and bin38_SPAdes_re-assembly_contigs.fa_assembly.RAST.CDS.432 and bin38_SPAdes_re-assembly_contigs.fa_assembly.RAST.CDS.802_mRNA and bin38_SPAdes_re-assembly_contigs.fa_assembly.RAST.CDS.753_mRNA and bin38_SPAdes_re-assembly_contigs.fa_assembly.RAST.CDS.37_mRNA and bin38_SPAdes_re-assembly_contigs.fa_assembly.RAST.CDS.121 and bin38_SPAdes_re-assembly_contigs.fa_assembly.RAST.CDS.1933_mRNA and bin38_SPAdes_re-assembly_contigs.fa_assembly.RAST.CDS.753 and bin38_SPAdes_re-assembly_contigs.fa_assembly.RAST.CDS.433 and bin38_SPAdes_re-assembly_contigs.fa_assembly.RAST.CDS.1414_mRNA and bin38_SPAdes_re-assembly_contigs.fa_assembly.RAST.CDS.1812_mRNA and bin38_SPAdes_re-assembly_contigs.fa_assembly.RAST.CDS.433_mRNA and bin38_SPAdes_re-assembly_contigs.fa_assembly.RAST.CDS.768_mRNA and bin38_SPAdes_re-assembly_contigs.fa_assembly.RAST.CDS.1514 and bin38_SPAdes_re-assembly_contigs.fa_assembly.RAST.CDS.37 and bin38_SPAdes_re-assembly_contigs.fa_assembly.RAST.CDS.1514_mRNA and bin38_SPAdes_re-assembly_contigs.fa_assembly.RAST.CDS.432_mRNA and bin38_SPAdes_re-assembly_contigs.fa_assembly.RAST.CDS.1133 and bin38_SPAdes_re-assembly_contigs.fa_assembly.RAST.CDS.802 and bin38_SPAdes_re-assembly_contigs.fa_assembly.RAST.CDS.742_mRNA and bin38_SPAdes_re-assembly_contigs.fa_assembly.RAST.CDS.121_mRNA and bin38_SPAdes_re-assembly_contigs.fa_assembly.RAST.CDS.436_mRNA and bin38_SPAdes_re-assembly_contigs.fa_assembly.RAST.CDS.2458_mRNA and bin38_SPAdes_re-assembly_contigs.fa_assembly.RAST.CDS.1451 and bin38_SPAdes_re-assembly_contigs.fa_assembly.RAST.CDS.120 and bin38_SPAdes_re-assembly_contigs.fa_assembly.RAST.CDS.120_mRNA and bin38_SPAdes_re-assembly_contigs.fa_assembly.RAST.CDS.1133_mRNA and bin38_SPAdes_re-assembly_contigs.fa_assembly.RAST.CDS.2447_mRNA and bin38_SPAdes_re-assembly_contigs.fa_assembly.RAST.CDS.435_mRNA and bin38_SPAdes_re-assembly_contigs.fa_assembly.RAST.CDS.1043_mRNA and bin38_SPAdes_re-assembly_contigs.fa_assembly.RAST.CDS.768 | -
FACOAL140(ISO) | ATP + CoA + fa1 → PPi + AMP + fa1coa | cytosol | 6.2.1.3 | bin38_SPAdes_re-assembly_contigs.fa_assembly.RAST.CDS.423_mRNA and bin38_SPAdes_re-assembly_contigs.fa_assembly.RAST.CDS.2266_mRNA and bin38_SPAdes_re-assembly_contigs.fa_assembly.RAST.CDS.423 and bin38_SPAdes_re-assembly_contigs.fa_assembly.RAST.CDS.697_mRNA and bin38_SPAdes_re-assembly_contigs.fa_assembly.RAST.CDS.424 and bin38_SPAdes_re-assembly_contigs.fa_assembly.RAST.CDS.1421 and bin38_SPAdes_re-assembly_contigs.fa_assembly.RAST.CDS.424_mRNA and bin38_SPAdes_re-assembly_contigs.fa_assembly.RAST.CDS.1421_mRNA and bin38_SPAdes_re-assembly_contigs.fa_assembly.RAST.CDS.1918_mRNA and bin38_SPAdes_re-assembly_contigs.fa_assembly.RAST.CDS.1918 and bin38_SPAdes_re-assembly_contigs.fa_assembly.RAST.CDS.2266 and bin38_SPAdes_re-assembly_contigs.fa_assembly.RAST.CDS.697 | -
FACOAL170(ISO) | ATP + CoA + fa11 → PPi + AMP + fa11coa | cytosol | 6.2.1.3 | bin38_SPAdes_re-assembly_contigs.fa_assembly.RAST.CDS.423_mRNA and bin38_SPAdes_re-assembly_contigs.fa_assembly.RAST.CDS.2266_mRNA and bin38_SPAdes_re-assembly_contigs.fa_assembly.RAST.CDS.423 and bin38_SPAdes_re-assembly_contigs.fa_assembly.RAST.CDS.697_mRNA and bin38_SPAdes_re-assembly_contigs.fa_assembly.RAST.CDS.424 and bin38_SPAdes_re-assembly_contigs.fa_assembly.RAST.CDS.1421 and bin38_SPAdes_re-assembly_contigs.fa_assembly.RAST.CDS.424_mRNA and bin38_SPAdes_re-assembly_contigs.fa_assembly.RAST.CDS.1421_mRNA and bin38_SPAdes_re-assembly_contigs.fa_assembly.RAST.CDS.1918_mRNA and bin38_SPAdes_re-assembly_contigs.fa_assembly.RAST.CDS.1918 and bin38_SPAdes_re-assembly_contigs.fa_assembly.RAST.CDS.2266 and bin38_SPAdes_re-assembly_contigs.fa_assembly.RAST.CDS.697 | -
4-methyl-3-hydroxy-hexanoyl-ACP hydro-lyase | 4-methyl-3-hydroxy-hexanoyl-ACP ⇌ H2O + 4-methyl-trans-hex-2-enoyl-ACP | cytosol | 4.2.1.0 | bin38_SPAdes_re-assembly_contigs.fa_assembly.RAST.CDS.278_mRNA and bin38_SPAdes_re-assembly_contigs.fa_assembly.RAST.CDS.278 | -
FACOAL150(ISO) | ATP + CoA + fa3 → PPi + AMP + fa3coa | cytosol | 6.2.1.3 | bin38_SPAdes_re-assembly_contigs.fa_assembly.RAST.CDS.423_mRNA and bin38_SPAdes_re-assembly_contigs.fa_assembly.RAST.CDS.2266_mRNA and bin38_SPAdes_re-assembly_contigs.fa_assembly.RAST.CDS.423 and bin38_SPAdes_re-assembly_contigs.fa_assembly.RAST.CDS.697_mRNA and bin38_SPAdes_re-assembly_contigs.fa_assembly.RAST.CDS.424 and bin38_SPAdes_re-assembly_contigs.fa_assembly.RAST.CDS.1421 and bin38_SPAdes_re-assembly_contigs.fa_assembly.RAST.CDS.424_mRNA and bin38_SPAdes_re-assembly_contigs.fa_assembly.RAST.CDS.1421_mRNA and bin38_SPAdes_re-assembly_contigs.fa_assembly.RAST.CDS.1918_mRNA and bin38_SPAdes_re-assembly_contigs.fa_assembly.RAST.CDS.1918 and bin38_SPAdes_re-assembly_contigs.fa_assembly.RAST.CDS.2266 and bin38_SPAdes_re-assembly_contigs.fa_assembly.RAST.CDS.697 | -
1,4-alpha-glucan-branching enzyme | Phosphate + Glycogen ⇌ Glucose-1-phosphate + glycogen(n-1) | cytosol | - | bin38_SPAdes_re-assembly_contigs.fa_assembly.RAST.CDS.458 and bin38_SPAdes_re-assembly_contigs.fa_assembly.RAST.CDS.458_mRNA | -
mRNA synthesis | 0.524496 ATP + 0.644609 GTP + 0.400378 CTP + 0.432409 UTP → mRNA + 2.00189 PPi | cytosol | - | bin38_SPAdes_re-assembly_contigs.fa_assembly.RAST.CDS.1132_mRNA and bin38_SPAdes_re-assembly_contigs.fa_assembly.RAST.CDS.1471_mRNA and bin38_SPAdes_re-assembly_contigs.fa_assembly.RAST.CDS.2166_mRNA and bin38_SPAdes_re-assembly_contigs.fa_assembly.RAST.CDS.1132 and bin38_SPAdes_re-assembly_contigs.fa_assembly.RAST.CDS.1560 and bin38_SPAdes_re-assembly_contigs.fa_assembly.RAST.CDS.263_mRNA and bin38_SPAdes_re-assembly_contigs.fa_assembly.RAST.CDS.1560_mRNA and bin38_SPAdes_re-assembly_contigs.fa_assembly.RAST.CDS.98 and bin38_SPAdes_re-assembly_contigs.fa_assembly.RAST.CDS.2166 and bin38_SPAdes_re-assembly_contigs.fa_assembly.RAST.CDS.1364_mRNA and bin38_SPAdes_re-assembly_contigs.fa_assembly.RAST.CDS.264 and bin38_SPAdes_re-assembly_contigs.fa_assembly.RAST.CDS.1471 and bin38_SPAdes_re-assembly_contigs.fa_assembly.RAST.CDS.1303_mRNA and bin38_SPAdes_re-assembly_contigs.fa_assembly.RAST.CDS.98_mRNA and bin38_SPAdes_re-assembly_contigs.fa_assembly.RAST.CDS.264_mRNA and bin38_SPAdes_re-assembly_contigs.fa_assembly.RAST.CDS.1303 and bin38_SPAdes_re-assembly_contigs.fa_assembly.RAST.CDS.933_mRNA and bin38_SPAdes_re-assembly_contigs.fa_assembly.RAST.CDS.933 and bin38_SPAdes_re-assembly_contigs.fa_assembly.RAST.CDS.1364 and bin38_SPAdes_re-assembly_contigs.fa_assembly.RAST.CDS.263 | -
isotetradecanoyl-Diacylglycerol kinase | ATP + 1,2-Diisotetradecanoyl-sn-glycerol ⇌ ADP + 1,2-diisotetradecanoyl-sn-glycerol 3-phosphate | cytosol | 2.7.1.107 | bin38_SPAdes_re-assembly_contigs.fa_assembly.RAST.CDS.2377 and bin38_SPAdes_re-assembly_contigs.fa_assembly.RAST.CDS.2377_mRNA | -
trans,trans,cis-geranylgeranyl-diphosphate:isopentenyl-diphosphategeranylgeranylcistransferase | Isopentenyldiphosphate + trans,trans,cis-Geranylgeranyl diphosphate → PPi + H+ + ditrans,dicis-Pentaprenyl diphosphate | cytosol | 2.5.1.-, 2.5.1.31 | bin38_SPAdes_re-assembly_contigs.fa_assembly.RAST.CDS.2152_mRNA and bin38_SPAdes_re-assembly_contigs.fa_assembly.RAST.CDS.2152 | -
ditrans,dicis-pentaprenyl-diphosphate:isopentenyl-diphosphatepentaprenylcistransferase | Isopentenyldiphosphate + ditrans,dicis-Pentaprenyl diphosphate → PPi + H+ + ditrans,tricis-Hexaprenyl diphosphate | cytosol | 2.5.1.-, 2.5.1.31 | bin38_SPAdes_re-assembly_contigs.fa_assembly.RAST.CDS.2152_mRNA and bin38_SPAdes_re-assembly_contigs.fa_assembly.RAST.CDS.2152 | -
ditrans,tricis-hexaprenyl-diphosphate:isopentenyl-diphosphatehexaprenylcistransferase | Isopentenyldiphosphate + ditrans,tricis-Hexaprenyl diphosphate → PPi + H+ + ditrans,tetracis-Heptaprenyl diphosphate | cytosol | 2.5.1.-, 2.5.1.31 | bin38_SPAdes_re-assembly_contigs.fa_assembly.RAST.CDS.2152_mRNA and bin38_SPAdes_re-assembly_contigs.fa_assembly.RAST.CDS.2152 | -
ditrans,tetracis-heptaprenyl-diphosphate:isopentenyl-diphosphateheptaprenylcistransferase | Isopentenyldiphosphate + ditrans,tetracis-Heptaprenyl diphosphate → PPi + H+ + ditrans,pentacis-Octaprenyl diphosphate | cytosol | 2.5.1.-, 2.5.1.31 | bin38_SPAdes_re-assembly_contigs.fa_assembly.RAST.CDS.2152_mRNA and bin38_SPAdes_re-assembly_contigs.fa_assembly.RAST.CDS.2152 | -
ditrans,pentacis-octaprenyl-diphosphate:isopentenyl-diphosphateoctaprenylcistransferase | Isopentenyldiphosphate + ditrans,pentacis-Octaprenyl diphosphate → PPi + H+ + ditrans,hexacis-Nonaprenyl diphosphate | cytosol | 2.5.1.-, 2.5.1.31 | bin38_SPAdes_re-assembly_contigs.fa_assembly.RAST.CDS.2152_mRNA and bin38_SPAdes_re-assembly_contigs.fa_assembly.RAST.CDS.2152 | -
ditrans,hexacis-nonaprenyl-diphosphate:isopentenyl-diphosphatenonaprenylcistransferase | Isopentenyldiphosphate + ditrans,hexacis-Nonaprenyl diphosphate → PPi + H+ + all trans Decaprenyl diphosphate | cytosol | 2.5.1.-, 2.5.1.31 | bin38_SPAdes_re-assembly_contigs.fa_assembly.RAST.CDS.2152_mRNA and bin38_SPAdes_re-assembly_contigs.fa_assembly.RAST.CDS.2152 | -
di-trans,poly-cis-decaprenyl-diphosphate:isopentenyl-diphosphate undecaprenylcistransferase | Isopentenyldiphosphate + all trans Decaprenyl diphosphate → PPi + H+ + Bactoprenyl diphosphate | cytosol | 2.5.1.-, 2.5.1.31 | bin38_SPAdes_re-assembly_contigs.fa_assembly.RAST.CDS.2152_mRNA and bin38_SPAdes_re-assembly_contigs.fa_assembly.RAST.CDS.2152 | -
rxn04132 | H2O + 5-Hydroxyisourate → CO2 + H+ + (R)-Allantoin | cytosol | - | - | -
rxn04133 | H2O + 5-Hydroxyisourate → CO2 + H+ + Allantoin | cytosol | - | - | -
RXN-13329 | NH3 + Glyoxalate → H2O + Iminoglycine | cytosol | - | - | -
rxn12008 | Isopentenyldiphosphate + all-trans-Heptaprenyl diphosphate → Farnesylfarnesylgeraniol + PPi + H+ | cytosol | 2.5.1.- | - | -
stearoyl-1-acylglycerol-3-phosphate O-acyltransferase | H+ + strcoa + 1-octadecanoyl-sn-glycerol 3-phosphate → CoA + 1,2-dioctadecanoyl-sn-glycerol 3-phosphate | cytosol | 2.3.1.51 | - | -
Uridine triphosphate:AMP phosphotransferase | AMP + UTP + H+ → ADP + UDP | cytosol | 2.7.4.10 | - | -
5-formyltetrahydrofolate cyclo-ligase | 2 H2O + ATP + 10-Formyltetrahydrofolate → O2 + ADP + Phosphate + H+ + 5-Methyltetrahydrofolate | cytosol | - | - | -
3-(indol-3-yl)pyruvate:ferredoxin oxidoreductase (decarboxylating,CoA-indole-acetylating) | CoA + Indolepyruvate + Oxidizedferredoxin ⇌ CO2 + S-2-(Indol-3-yl)acetyl-CoA + Reducedferredoxin | cytosol | 1.2.7.8 | bin38_SPAdes_re-assembly_contigs.fa_assembly.RAST.CDS.1053_mRNA and bin38_SPAdes_re-assembly_contigs.fa_assembly.RAST.CDS.1052 and bin38_SPAdes_re-assembly_contigs.fa_assembly.RAST.CDS.2020 and bin38_SPAdes_re-assembly_contigs.fa_assembly.RAST.CDS.1053 and bin38_SPAdes_re-assembly_contigs.fa_assembly.RAST.CDS.1052_mRNA and bin38_SPAdes_re-assembly_contigs.fa_assembly.RAST.CDS.2020_mRNA | -
hydrogen:ferredoxin oxidoreductase | 2 H+ + 2 Reducedferredoxin ⇌ 2 Oxidizedferredoxin + H2 | cytosol | 1.12.99.-, 1.12.7.2 | bin38_SPAdes_re-assembly_contigs.fa_assembly.RAST.CDS.358 and bin38_SPAdes_re-assembly_contigs.fa_assembly.RAST.CDS.1768 and bin38_SPAdes_re-assembly_contigs.fa_assembly.RAST.CDS.358_mRNA and bin38_SPAdes_re-assembly_contigs.fa_assembly.RAST.CDS.1768_mRNA and bin38_SPAdes_re-assembly_contigs.fa_assembly.RAST.CDS.771_mRNA and bin38_SPAdes_re-assembly_contigs.fa_assembly.RAST.CDS.771 | -